# Microbial metabolism in diverse environments - Salinicoccus bachuensis
KEGG pathway sbah01120
Organism: Salinicoccus bachuensis (Prokaryotes > Bacteria > Bacilli > Salinicoccus)
Derived from the reference map by orthology, which does not show that the pathway is active here.
Only part of this genome's gene assignments is listed here.
Class: Pathway map

Formaldehyde assimilation, ribulose monophosphate pathway (module M00345, complete in this genome)
(1) D-Ribulose 5-phosphate + Formaldehyde <=> D-arabino-Hex-3-ulose 6-phosphate (R05338, EC 4.1.2.43). Catalysed by 3-hexulose-6-phosphate synthase: hxlA (RQP18_10365).
(2) D-arabino-Hex-3-ulose 6-phosphate <=> D-Fructose 6-phosphate (R05339, EC 5.3.1.27). Catalysed by 6-phospho-3-hexuloisomerase: hxlB (RQP18_10390).
(3) D-Fructose 6-phosphate <=> D-Fructose 1,6-bisphosphate. ATP + D-Fructose 6-phosphate <=> ADP + D-Fructose 1,6-bisphosphate (R00756, EC 2.7.1.11). Catalysed by 6-phosphofructokinase 1: pfkA (RQP18_07750).
(4) D-Fructose 1,6-bisphosphate <=> D-Glyceraldehyde 3-phosphate. Reaction R01068.

Pentose phosphate pathway, non-oxidative phase, fructose-6P => ribose-5P (module M00007, complete in this genome)
(1) D-Fructose 6-phosphate + D-Glyceraldehyde 3-phosphate <=> D-Erythrose 4-phosphate + D-Xylulose 5-phosphate. Reaction R01067.
(2) D-Erythrose 4-phosphate + D-Fructose 6-phosphate <=> Sedoheptulose 7-phosphate + D-Glyceraldehyde 3-phosphate. Sedoheptulose 7-phosphate + D-Glyceraldehyde 3-phosphate <=> D-Erythrose 4-phosphate + D-Fructose 6-phosphate (R08575, EC 2.2.1.2). Catalysed by transaldolase: fsa (RQP18_10790).
(3) Sedoheptulose 7-phosphate + D-Glyceraldehyde 3-phosphate <=> D-Ribose 5-phosphate + D-Xylulose 5-phosphate. Reaction R01641.
(4) D-Xylulose 5-phosphate <=> D-Ribulose 5-phosphate. D-Ribulose 5-phosphate <=> D-Xylulose 5-phosphate (R01529, EC 5.1.3.1). Catalysed by ribulose-phosphate 3-epimerase: rpe (RQP18_04945).
(5) D-Ribulose 5-phosphate <=> D-Ribose 5-phosphate. D-Ribose 5-phosphate <=> D-Ribulose 5-phosphate (R01056, EC 5.3.1.6). Catalysed by ribose 5-phosphate isomerase A: rpiA (RQP18_10370); ribose 5-phosphate isomerase B: rpiB (RQP18_03600), rpiB (RQP18_10750).

Reductive citrate cycle (Arnon-Buchanan cycle) (module M00173, partly present)
(1) Acetyl-CoA <=> Pyruvate. Reaction R01196 or R10866.
(2) Pyruvate <=> Phosphoenolpyruvate. Reaction R00199 or R00206.
(3) Phosphoenolpyruvate <=> Oxaloacetate. Reaction R00345.
* Alternative to steps 2-3: Pyruvate <=> Oxaloacetate. ATP + Pyruvate + HCO3- <=> ADP + Orthophosphate + Oxaloacetate (R00344, EC 6.4.1.1). Catalysed by pyruvate carboxylase: RQP18_04595.
(4) Oxaloacetate <=> (S)-Malate. (S)-Malate + NAD+ <=> Oxaloacetate + NADH + H+ (R00342, EC 1.1.1.37). Catalysed by malate dehydrogenase: mdh (RQP18_07715).
(5) (S)-Malate <=> Fumarate. (S)-Malate <=> Fumarate + H2O (R01082, EC 4.2.1.2). Catalysed by fumarate hydratase, class II: fumC (RQP18_08615).
(6) Fumarate <=> Succinate. Quinone + Succinate <=> Hydroquinone + Fumarate (R02164, EC 1.3.5.1). Catalysed by succinate dehydrogenase flavoprotein subunit: sdhA (RQP18_07580); succinate dehydrogenase iron-sulfur subunit: sdhB (RQP18_07575).
(7) Succinate <=> Succinyl-CoA. ATP + Succinate + CoA <=> ADP + Orthophosphate + Succinyl-CoA (R00405, EC 6.2.1.5). Catalysed by succinyl-CoA synthetase alpha subunit: sucD (RQP18_05100); succinyl-CoA synthetase beta subunit: sucC (RQP18_05095).
(8) Succinyl-CoA <=> 2-Oxoglutarate. Reaction R01197.
(9) 2-Oxoglutarate <=> Isocitrate. Isocitrate + NADP+ <=> 2-Oxoglutarate + CO2 + NADPH + H+ (R00267, EC 1.1.1.42). Catalysed by isocitrate dehydrogenase: icd (RQP18_07720).
(10) Isocitrate <=> cis-Aconitate. Isocitrate <=> cis-Aconitate + H2O (R01900, EC 4.2.1.3). Catalysed by aconitate hydratase A / 2-methylisocitrate dehydratase: acnA (RQP18_07420), acnA (RQP18_11965).
(11) cis-Aconitate <=> Citrate. Citrate <=> cis-Aconitate + H2O (R01325, EC 4.2.1.3). Catalysed by aconitate hydratase A / 2-methylisocitrate dehydratase: acnA.
(12) Citrate <=> (3S)-Citryl-CoA. Reaction R01322.
(13) (3S)-Citryl-CoA <=> Oxaloacetate + Acetyl-CoA. Reaction R00354.

Pentose phosphate pathway (Pentose phosphate cycle) (module M00004, partly present)
(1) beta-D-Glucose 6-phosphate <=> D-Glucono-1,5-lactone 6-phosphate. beta-D-Glucose 6-phosphate + NADP+ <=> D-Glucono-1,5-lactone 6-phosphate + NADPH + H+ (R02736, EC 1.1.1.363, 1.1.1.49). Catalysed by glucose-6-phosphate 1-dehydrogenase: zwf (RQP18_06805). Alternatively: beta-D-Glucose 6-phosphate + NAD+ <=> D-Glucono-1,5-lactone 6-phosphate + NADH + H+ (R10907, EC 1.1.1.363). Catalysed by glucose-6-phosphate 1-dehydrogenase: zwf.
(2) D-Glucono-1,5-lactone 6-phosphate <=> 6-Phospho-D-gluconate. Reaction R02035.
(3) 6-Phospho-D-gluconate <=> D-Ribulose 5-phosphate. 6-Phospho-D-gluconate + NADP+ <=> D-Ribulose 5-phosphate + CO2 + NADPH + H+ (R01528, EC 1.1.1.44). Catalysed by 6-phosphogluconate dehydrogenase: gndA (RQP18_06795). Alternatively: 6-Phospho-D-gluconate + NAD+ <=> D-Ribulose 5-phosphate + CO2 + NADH + H+ (R10221, EC 1.1.1.343). Catalysed by 6-phosphogluconate dehydrogenase: gndA.
(4) D-Ribulose 5-phosphate <=> D-Xylulose 5-phosphate. Reaction R01529 (rpe), as in step 4 of module M00007.
(5) From the product of step 3: D-Ribulose 5-phosphate <=> D-Ribose 5-phosphate. Reaction R01056 (rpiA, rpiB), as in step 5 of module M00007.
(6) D-Ribose 5-phosphate + D-Xylulose 5-phosphate <=> Sedoheptulose 7-phosphate + D-Glyceraldehyde 3-phosphate. Reaction R01641.
(7) Sedoheptulose 7-phosphate + D-Glyceraldehyde 3-phosphate <=> D-Erythrose 4-phosphate + D-Fructose 6-phosphate. Reaction R08575 (fsa), as in step 2 of module M00007.
(8) D-Erythrose 4-phosphate + D-Xylulose 5-phosphate <=> D-Fructose 6-phosphate + D-Glyceraldehyde 3-phosphate. Reaction R01067.
(9) D-Fructose 6-phosphate <=> alpha-D-Glucose 6-phosphate. Reaction R13199.
(10) alpha-D-Glucose 6-phosphate <=> beta-D-Glucose 6-phosphate. Reaction R02739.

Reductive pentose phosphate cycle (Calvin cycle) (module M00165, partly present)
(1) CO2 + D-Ribulose 1,5-bisphosphate <=> 3-Phospho-D-glycerate. Reaction R00024.
(2) 3-Phospho-D-glycerate <=> 3-Phospho-D-glyceroyl phosphate. ATP + 3-Phospho-D-glycerate <=> ADP + 3-Phospho-D-glyceroyl phosphate (R01512, EC 2.7.2.3). Catalysed by phosphoglycerate kinase: pgk (RQP18_02265).
(3) 3-Phospho-D-glyceroyl phosphate <=> D-Glyceraldehyde 3-phosphate. D-Glyceraldehyde 3-phosphate + Orthophosphate + NAD+ <=> 3-Phospho-D-glyceroyl phosphate + NADH + H+ (R01061, EC 1.2.1.12). Catalysed by glyceraldehyde 3-phosphate dehydrogenase (phosphorylating): gap (RQP18_02260).
(4) D-Glyceraldehyde 3-phosphate <=> Glycerone phosphate (R01015, EC 5.3.1.1). Catalysed by triosephosphate isomerase (TIM): tpiA (RQP18_02270).
(5) D-Glyceraldehyde 3-phosphate + Glycerone phosphate <=> D-Fructose 1,6-bisphosphate. Reaction R01068.
(6) D-Fructose 1,6-bisphosphate <=> D-Fructose 6-phosphate. D-Fructose 1,6-bisphosphate + H2O <=> D-Fructose 6-phosphate + Orthophosphate (R00762, EC 3.1.3.11). Catalysed by fructose-1,6-bisphosphatase II: glpX (RQP18_03605).
(7) D-Fructose 6-phosphate + D-Glyceraldehyde 3-phosphate <=> D-Erythrose 4-phosphate + D-Xylulose 5-phosphate. Reaction R01067.
(8) D-Erythrose 4-phosphate + Glycerone phosphate <=> Sedoheptulose 1,7-bisphosphate. Reaction R01829.
(9) From the product of step 7: D-Erythrose 4-phosphate + D-Fructose 6-phosphate <=> Sedoheptulose 7-phosphate + D-Glyceraldehyde 3-phosphate. Reaction R08575 (fsa), as in step 2 of module M00007.
(10) From the product of step 8: Sedoheptulose 1,7-bisphosphate <=> Sedoheptulose 7-phosphate. Reaction R01845.
(11) Sedoheptulose 7-phosphate + D-Glyceraldehyde 3-phosphate <=> D-Ribose 5-phosphate + D-Xylulose 5-phosphate. Reaction R01641.
(12) D-Ribose 5-phosphate <=> D-Ribulose 5-phosphate. Reaction R01056 (rpiA, rpiB), as in step 5 of module M00007.
(13) From the product of step 11: D-Xylulose 5-phosphate <=> D-Ribulose 5-phosphate. Reaction R01529 (rpe), as in step 4 of module M00007.
(14) D-Ribulose 5-phosphate <=> D-Ribulose 1,5-bisphosphate. Reaction R01523.

Further reactions
* Acetyl-CoA <=> Malonyl-CoA. ATP + Acetyl-CoA + HCO3- <=> ADP + Orthophosphate + Malonyl-CoA (R00742, EC 6.4.1.2). Catalysed by acetyl-CoA carboxylase, biotin carboxylase subunit: accC (RQP18_06690), accC (RQP18_09465); acetyl-CoA carboxylase carboxyl transferase subunit beta: accD (RQP18_07760).
* Propenoyl-CoA <=> Propanoyl-CoA. Propanoyl-CoA + NADP+ <=> Propenoyl-CoA + NADPH + H+ (R00919, EC 1.3.1.-). Catalysed by acrylyl-CoA reductase (NADPH): RQP18_01635.
* 4-Hydroxy-2-oxopentanoate <=> Pyruvate + Acetaldehyde. Acetaldehyde + Pyruvate <=> 4-Hydroxy-2-oxopentanoate (R00750, EC 4.1.3.39). Catalysed by 4-hydroxy 2-oxovalerate aldolase: dmpG (RQP18_11335).
* Acetaldehyde <=> Acetyl-CoA. Acetaldehyde + CoA + NAD+ <=> Acetyl-CoA + NADH + H+ (R00228, EC 1.2.1.10). Catalysed by acetaldehyde/propanal dehydrogenase: RQP18_11340.
* Propanal <=> Propanoyl-CoA. Propanal + NAD+ + CoA <=> Propanoyl-CoA + NADH + H+ (R09097, EC 1.2.1.87). Catalysed by acetaldehyde/propanal dehydrogenase: RQP18_11340.
* Oxaloacetate + Acetyl-CoA <=> Citrate. Citrate + CoA <=> Acetyl-CoA + H2O + Oxaloacetate (R00351, EC 2.3.3.5). Catalysed by 2-methylcitrate synthase: RQP18_07725.
* Isocitrate <=> Oxalosuccinate. Isocitrate + NADP+ <=> Oxalosuccinate + NADPH + H+ (R01899, EC 1.1.1.42). Catalysed by isocitrate dehydrogenase: icd.
* Oxalosuccinate <=> 2-Oxoglutarate. Oxalosuccinate <=> 2-Oxoglutarate + CO2 (R00268, EC 1.1.1.42). Catalysed by isocitrate dehydrogenase: icd.
* 2-Oxoglutarate <=> L-Glutamate. L-Glutamate + NADP+ + H2O <=> 2-Oxoglutarate + Ammonia + NADPH + H+ (R00248, EC 1.4.1.13). Catalysed by glutamate synthase (NADPH) large chain: gltB (RQP18_11180).
* 5-Aminopentanoate <=> 5-Oxopentanoate. 5-Aminopentanoate + 2-Oxoglutarate <=> 5-Oxopentanoate + L-Glutamate (R02274, EC 2.6.1.48). Catalysed by 4-aminobutyrate aminotransferase / (S)-3-amino-2-methylpropionate transaminase / 5-aminovalerate transaminase: gabT (RQP18_03945).
* Glycine <=> L-Serine. 5,10-Methylenetetrahydrofolate + Glycine + H2O <=> Tetrahydrofolate + L-Serine (R00945, EC 2.1.2.1). Catalysed by glycine hydroxymethyltransferase: glyA (RQP18_10740).
* 2-Phospho-D-glycerate <=> Phosphoenolpyruvate. 2-Phospho-D-glycerate <=> Phosphoenolpyruvate + H2O (R00658, EC 4.2.1.11). Catalysed by enolase 1/2/3: eno (RQP18_02280).
* 4-Methylbenzyl alcohol <=> p-Tolualdehyde. 4-Methylbenzyl alcohol + NAD+ <=> p-Tolualdehyde + NADH + H+ (R05282, EC 1.1.1.90). Catalysed by aryl-alcohol dehydrogenase: RQP18_11905.
* 2-Methylbenzyl alcohol <=> 2-Methylbenzaldehyde. 2-Methylbenzyl alcohol + NAD+ <=> 2-Methylbenzaldehyde + NADH + H+ (R05348, EC 1.1.1.90). Catalysed by aryl-alcohol dehydrogenase: RQP18_11905.
* 3-Methylbenzyl alcohol <=> 3-Methylbenzaldehyde. 3-Methylbenzyl alcohol + NAD+ <=> 3-Methylbenzaldehyde + NADH + H+ (R05347, EC 1.1.1.90). Catalysed by aryl-alcohol dehydrogenase: RQP18_11905.
* Acetyl phosphate <=> Acetyl-CoA. Acetyl-CoA + Orthophosphate <=> CoA + Acetyl phosphate (R00230, EC 2.3.1.8). Catalysed by phosphate acetyltransferase: pta (RQP18_12345).
* Acetate <=> Acetyl-CoA. ATP + Acetate + CoA <=> AMP + Diphosphate + Acetyl-CoA (R00235, EC 6.2.1.1). Catalysed by acetyl-CoA synthetase: acsA (RQP18_08090), acsA (RQP18_09030).
* Formate + Tetrahydrofolate <=> 10-Formyltetrahydrofolate. Tetrahydrofolate + Formate + ATP <=> ADP + Orthophosphate + 10-Formyltetrahydrofolate (R00943, EC 6.3.4.3). Catalysed by formate--tetrahydrofolate ligase: RQP18_08085.
* (2R)-3-Sulfolactate <=> 3-Sulfopyruvate. (2R)-3-Sulfolactate + NAD+ <=> 3-Sulfopyruvate + NADH + H+ (R07136, EC 1.1.1.37). Catalysed by malate dehydrogenase: mdh.
* D-Galactonate <=> 2-Dehydro-3-deoxy-D-galactonate. D-Galactonate <=> 2-Dehydro-3-deoxy-D-galactonate + H2O (R03033, EC 4.2.1.6). Catalysed by galactonate dehydratase: dgoD (RQP18_11990).
* 4-Phospho-L-aspartate <=> L-Aspartate 4-semialdehyde. L-Aspartate 4-semialdehyde + Orthophosphate + NADP+ <=> 4-Phospho-L-aspartate + NADPH + H+ (R02291, EC 1.2.1.11). Catalysed by aspartate-semialdehyde dehydrogenase: RQP18_07305.
* 2-Hydroxy-5-carboxymethylmuconate semialdehyde <=> 5-Carboxymethyl-2-hydroxymuconate. 2-Hydroxy-5-carboxymethylmuconate semialdehyde + NAD+ + H2O <=> 5-Carboxymethyl-2-hydroxymuconate + NADH + H+ (R04418, EC 1.2.1.60). Catalysed by 5-carboxymethyl-2-hydroxymuconic-semialdehyde dehydrogenase: hpaE (RQP18_12095).
* D-Galacturonate <=> D-Tagaturonate (R01983, EC 5.3.1.12). Catalysed by glucuronate isomerase: uxaC (RQP18_12225).
* Oxaloacetate <=> Phosphoenolpyruvate. ATP + Oxaloacetate <=> ADP + Phosphoenolpyruvate + CO2 (R00341, EC 4.1.1.49). Catalysed by phosphoenolpyruvate carboxykinase (ATP): pckA (RQP18_08285).
* Benzyl alcohol <=> Benzaldehyde. Benzyl alcohol + NAD+ <=> Benzaldehyde + NADH + H+ (R01763, EC 1.1.1.90). Catalysed by aryl-alcohol dehydrogenase: RQP18_11905.
* Nitrite <=> Nitrate. Nitrite + Acceptor + H2O <=> Nitrate + Reduced acceptor (R00798, EC 1.7.99.-). Catalysed by nitrate reductase / nitrite oxidoreductase, beta subunit: narH (RQP18_01845); nitrate reductase gamma subunit: narI (RQP18_01855).
* Nitrate <=> Nitrite. Nitrate + Hydroquinone <=> Nitrite + Quinone + H2O (R09497, EC 1.7.5.1). Catalysed by nitrate reductase / nitrite oxidoreductase, beta subunit: narH; nitrate reductase gamma subunit: narI.
* (Z)-But-2-ene-1,2,3-tricarboxylate <=> (2S,3R)-3-Hydroxybutane-1,2,3-tricarboxylate. (2S,3R)-3-Hydroxybutane-1,2,3-tricarboxylate <=> (Z)-But-2-ene-1,2,3-tricarboxylate + H2O (R04425, EC 4.2.1.99). Catalysed by aconitate hydratase A / 2-methylisocitrate dehydratase: acnA.
* Glycolaldehyde <=> Glycolate. Glycolaldehyde + NAD+ + H2O <=> Glycolate + NADH + H+ (R01333, EC 1.2.1.21). Catalysed by lactaldehyde dehydrogenase / glycolaldehyde dehydrogenase: aldA (RQP18_01530).
* Pyruvate <=> Acetyl-CoA. Pyruvate + CoA + NAD+ <=> Acetyl-CoA + CO2 + NADH + H+ (R00209, EC 1.2.1.104). Catalysed by pyruvate dehydrogenase E1 component subunit alpha: pdhA (RQP18_04465), pdhA (RQP18_12140); pyruvate dehydrogenase E1 component subunit beta: RQP18_04470; dihydrolipoyl dehydrogenase: lpdA (RQP18_04480), lpdA (RQP18_06760).
* Pyruvate <=> Acetyl-CoA. Acetyl-CoA + Formate <=> CoA + Pyruvate (R00212, EC 2.3.1.54). Catalysed by formate C-acetyltransferase: pflB (RQP18_00305).
* L-Glutamate <=> L-Glutamine. 2 L-Glutamate + NADP+ <=> L-Glutamine + 2-Oxoglutarate + NADPH + H+ (R00114, EC 1.4.1.13). Catalysed by glutamate synthase (NADPH) large chain: gltB.
* 2-Oxoglutarate <=> Succinyl-CoA. 2-Oxoglutarate + CoA + NAD+ <=> Succinyl-CoA + CO2 + NADH + H+ (R08549, EC 1.2.1.105). Catalysed by dihydrolipoyl dehydrogenase: lpdA; 2-oxoglutarate dehydrogenase E2 component (dihydrolipoamide succinyltransferase): odhB (RQP18_07225).
* 4-Aminobutanoate <=> Succinate semialdehyde. 4-Aminobutanoate + 2-Oxoglutarate <=> Succinate semialdehyde + L-Glutamate (R01648, EC 2.6.1.19). Catalysed by 4-aminobutyrate aminotransferase / (S)-3-amino-2-methylpropionate transaminase / 5-aminovalerate transaminase: gabT.
* L-Glutamyl-tRNA(Glu) <=> (S)-4-Amino-5-oxopentanoate. L-Glutamyl-tRNA(Glu) + NADPH + H+ <=> (S)-4-Amino-5-oxopentanoate + tRNA(Glu) + NADP+ (R04109, EC 1.2.1.70). Catalysed by glutamyl-tRNA reductase: hemA (RQP18_07490).
* 5-Aminolevulinate <=> Porphobilinogen. 2 5-Aminolevulinate <=> Porphobilinogen + 2 H2O (R00036, EC 4.2.1.24). Catalysed by porphobilinogen synthase: hemB (RQP18_07470).
* Porphobilinogen <=> Hydroxymethylbilane. 4 Porphobilinogen + H2O <=> Hydroxymethylbilane + 4 Ammonia (R00084, EC 2.5.1.61). Catalysed by hydroxymethylbilane synthase: hemC (RQP18_07480).
* 3-Phospho-D-glycerate <=> 3-Phosphonooxypyruvate. 3-Phospho-D-glycerate + NAD+ <=> 3-Phosphonooxypyruvate + NADH + H+ (R01513, EC 1.1.1.95). Catalysed by D-3-phosphoglycerate dehydrogenase / 2-oxoglutarate reductase: serA (RQP18_00805).
* Glycerone phosphate <=> Methylglyoxal. Glycerone phosphate <=> Methylglyoxal + Orthophosphate (R01016, EC 4.2.3.3). Catalysed by methylglyoxal synthase: mgsA (RQP18_07030).
* D-Lysine <=> 6-Amino-2-oxohexanoate. D-Lysine + 2-Oxo acid <=> 6-Amino-2-oxohexanoate + D-Amino acid (R02851, EC 2.6.1.21). Catalysed by D-alanine transaminase: dat (RQP18_08180).
* L-Serine <=> O-Acetyl-L-serine. L-Serine + Acetyl-CoA <=> O-Acetyl-L-serine + CoA (R00586, EC 2.3.1.30). Catalysed by serine O-acetyltransferase: cysE (RQP18_12570).
* Hydrogen sulfide + O-Acetyl-L-serine <=> Acetate + L-Cysteine. O-Acetyl-L-serine + Hydrogen sulfide <=> L-Cysteine + Acetate (R00897, EC 2.5.1.47). Catalysed by cysteine synthase: cysK (RQP18_09100), cysK (RQP18_12790).
* L-Serine <=> 5,10-Methylenetetrahydromethanopterin. L-Serine + 5,6,7,8-Tetrahydromethanopterin <=> 5,10-Methylenetetrahydromethanopterin + Glycine + H2O (R09099, EC 2.1.2.1). Catalysed by glycine hydroxymethyltransferase: glyA.
* 2-Phospho-D-glycerate <=> 3-Phospho-D-glycerate (R01518, EC 5.4.2.12). Catalysed by 2,3-bisphosphoglycerate-independent phosphoglycerate mutase: gpmI (RQP18_02275).
* Formate <=> CO2. Formate + NAD+ <=> H+ + CO2 + NADH (R00519, EC 1.17.1.9). Catalysed by formate dehydrogenase major subunit: fdhF (RQP18_00195).
* Formaldehyde <=> Formate. Formaldehyde + NAD+ + H2O <=> Formate + NADH + H+ (R00604, EC 1.2.1.46). Catalysed by glutathione-independent formaldehyde dehydrogenase: fdhA (RQP18_06300).
* S-(Hydroxymethyl)glutathione <=> S-Formylglutathione. S-(Hydroxymethyl)glutathione + NAD+ <=> S-Formylglutathione + NADH + H+ (R06983, EC 1.1.1.284). Catalysed by S-(hydroxymethyl)glutathione dehydrogenase / alcohol dehydrogenase: RQP18_07805.
* D-Gluconic acid <=> 6-Phospho-D-gluconate. ATP + D-Gluconic acid <=> ADP + 6-Phospho-D-gluconate (R01737, EC 2.7.1.12). Catalysed by gluconokinase: gntK (RQP18_11980).
* L-Aspartate 4-semialdehyde <=> (2S,4S)-4-Hydroxy-2,3,4,5-tetrahydrodipicolinate. L-Aspartate 4-semialdehyde + Pyruvate <=> (2S,4S)-4-Hydroxy-2,3,4,5-tetrahydrodipicolinate + H2O (R10147, EC 4.3.3.7). Catalysed by 4-hydroxy-tetrahydrodipicolinate synthase: dapA (RQP18_04020), dapA (RQP18_07300), dapA (RQP18_09895), hpaI (RQP18_12085).
* Ammonia <=> L-Glutamine. ATP + L-Glutamate + Ammonia <=> ADP + Orthophosphate + L-Glutamine (R00253, EC 6.3.1.2). Catalysed by glutamine synthetase: glnA (RQP18_00770), glnA (RQP18_11650).
* D-Glucose 1-phosphate <=> UDP-glucose. UTP + D-Glucose 1-phosphate <=> Diphosphate + UDP-glucose (R00289, EC 2.7.7.9). Catalysed by UTP--glucose-1-phosphate uridylyltransferase: galU (RQP18_03070).
* Ethanol <=> Acetaldehyde. Ethanol + NAD+ <=> Acetaldehyde + NADH + H+ (R00754, EC 1.1.1.1). Catalysed by S-(hydroxymethyl)glutathione dehydrogenase / alcohol dehydrogenase: RQP18_07805.
* alpha-D-Glucose <=> beta-D-Glucose (R01602, EC 5.1.3.3). Catalysed by aldose 1-epimerase: RQP18_11645.
* Butanal <=> Butanoyl-CoA. Butanal + CoA + NAD+ <=> Butanoyl-CoA + NADH + H+ (R01172, EC 1.2.1.10, 1.2.1.87). Catalysed by acetaldehyde/propanal dehydrogenase: RQP18_11340.
* D-Glucuronate <=> D-Fructuronate (R01482, EC 5.3.1.12). Catalysed by glucuronate isomerase: uxaC.
* L-Homoserine <=> O-Phospho-L-homoserine. ATP + L-Homoserine <=> ADP + O-Phospho-L-homoserine (R01771, EC 2.7.1.39). Catalysed by homoserine kinase: thrB (RQP18_05870).
* O-Phospho-L-homoserine <=> L-Threonine. O-Phospho-L-homoserine + H2O <=> L-Threonine + Orthophosphate (R01466, EC 4.2.3.1). Catalysed by threonine synthase: thrC (RQP18_05865), RQP18_09850.
* L-Homoserine <=> O-Succinyl-L-homoserine. Succinyl-CoA + L-Homoserine <=> CoA + O-Succinyl-L-homoserine (R01777, EC 2.3.1.46). Catalysed by homoserine O-succinyltransferase/O-acetyltransferase: metA (RQP18_00640).
* (S)-Lactaldehyde <=> (S)-Lactate. (S)-Lactaldehyde + NAD+ + H2O <=> (S)-Lactate + NADH + H+ (R01446, EC 1.2.1.22). Catalysed by lactaldehyde dehydrogenase / glycolaldehyde dehydrogenase: aldA.
* N-Succinyl-LL-2,6-diaminoheptanedioate <=> LL-2,6-Diaminoheptanedioate. N-Succinyl-LL-2,6-diaminoheptanedioate + H2O <=> Succinate + LL-2,6-Diaminoheptanedioate (R02734, EC 3.5.1.18). Catalysed by succinyl-diaminopimelate desuccinylase: pepV (RQP18_08185).
* meso-2,6-Diaminoheptanedioate <=> L-Lysine. meso-2,6-Diaminoheptanedioate <=> L-Lysine + CO2 (R00451, EC 4.1.1.20). Catalysed by diaminopimelate decarboxylase: lysA (RQP18_07275).
* D-Fructose <=> D-Fructose 1-phosphate. Protein N(pi)-phospho-L-histidine + D-Fructose <=> Protein histidine + D-Fructose 1-phosphate (R03232, EC 2.7.1.202). Catalysed by fructose PTS system EIIBC or EIIC component: RQP18_06095.
* D-Allose 6-phosphate <=> D-Allulose 6-phosphate (R09030, EC 5.3.1.6). Catalysed by ribose 5-phosphate isomerase B: rpiB.
* 2,3,4,5-Tetrahydrodipicolinate <=> (2S,4S)-4-Hydroxy-2,3,4,5-tetrahydrodipicolinate. 2,3,4,5-Tetrahydrodipicolinate + NAD+ + H2O <=> (2S,4S)-4-Hydroxy-2,3,4,5-tetrahydrodipicolinate + NADH + H+ (R04198, EC 1.17.1.8). Catalysed by 4-hydroxy-tetrahydrodipicolinate reductase: dapB (RQP18_07295).
* 2,3,4,5-Tetrahydrodipicolinate <=> (2S,4S)-4-Hydroxy-2,3,4,5-tetrahydrodipicolinate. 2,3,4,5-Tetrahydrodipicolinate + NADP+ + H2O <=> (2S,4S)-4-Hydroxy-2,3,4,5-tetrahydrodipicolinate + NADPH + H+ (R04199, EC 1.17.1.8). Catalysed by 4-hydroxy-tetrahydrodipicolinate reductase: dapB.
* trans-3-Chloro-2-propene-1-ol <=> trans-3-Chloroallyl aldehyde. trans-3-Chloro-2-propene-1-ol + NAD+ <=> trans-3-Chloroallyl aldehyde + NADH + H+ (R05233, EC 1.1.1.1). Catalysed by S-(hydroxymethyl)glutathione dehydrogenase / alcohol dehydrogenase: RQP18_07805.
* cis-3-Chloro-2-propene-1-ol <=> cis-3-Chloroallyl aldehyde. cis-3-Chloro-2-propene-1-ol + NAD+ <=> cis-3-Chloroallyl aldehyde + NADH + H+ (R05234, EC 1.1.1.1). Catalysed by S-(hydroxymethyl)glutathione dehydrogenase / alcohol dehydrogenase: RQP18_07805.
* 1-Hydroxymethylnaphthalene <=> 1-Naphthaldehyde. 1-Hydroxymethylnaphthalene + NAD+ <=> 1-Naphthaldehyde + NADH + H+ (R06917, EC 1.1.1.1). Catalysed by S-(hydroxymethyl)glutathione dehydrogenase / alcohol dehydrogenase: RQP18_07805.
* (2-Naphthyl)methanol <=> 2-Naphthaldehyde. (2-Naphthyl)methanol + NAD+ <=> 2-Naphthaldehyde + NADH + H+ (R06927, EC 1.1.1.1). Catalysed by S-(hydroxymethyl)glutathione dehydrogenase / alcohol dehydrogenase: RQP18_07805.

Modules complete in this genome
* Formaldehyde assimilation, ribulose monophosphate pathway (M00345)
* Pentose phosphate pathway, non-oxidative phase, fructose-6P => ribose-5P (M00007)
* Phosphate acetyltransferase-acetate kinase pathway, acetyl-CoA => acetate (M00579)
* Pentose phosphate pathway, archaea, fructose-6P => ribose-5P (M00580)
